Nicotinate and nicotinamide metabolism in Ligilactobacillus salivarius
Subsystem of Lactobacillus salivarius strain NCIMB8817 (Tjmoutinho/Lactobacillus), a genome-scale metabolic model of Ligilactobacillus salivarius. It holds 8 reactions and 7 genes.
The model file names no subsystems; reactions are grouped by the subsystem or pathway that their identifiers have in BiGG, VMH, KEGG or MetaCyc, so a group may be only a fragment of its pathway.

reaction | equation | compartment | EC | gene rule | PMID
Nicotinamide amidohydrolase | H2O + Nicotinamide → NH3 + Niacin | cytosol | 3.5.1.19, 3.5.1.4 | 1624__SBML_DOTISBML_DOT__peg_._255 | -
Nicotinate D-ribonucleotide:diphosphate phosphoribosyltransferase | PPi + Nicotinate ribonucleotide ⇌ PRPP + Niacin | cytosol | 2.4.2.11 | 1624__SBML_DOTISBML_DOT__peg_._1754 | -
Nicotinate-nucleotide:pyrophosphate phosphoribosyltransferase (carboxylating) | H+ + PRPP + Quinolinate → CO2 + PPi + Nicotinate ribonucleotide | cytosol | 2.4.2.19 | 1624__SBML_DOTISBML_DOT__peg_._1799 | -
ATP:nicotinamide-nucleotide adenylyltransferase | ATP + Nicotinate ribonucleotide ⇌ PPi + Deamido-NAD | cytosol | 2.7.7.1, 2.7.7.18 | 1624__SBML_DOTISBML_DOT__peg_._1025 or 1624__SBML_DOTISBML_DOT__peg_._1025 | -
deamido-NAD+:ammonia ligase (AMP-forming) | ATP + NH3 + Deamido-NAD → NAD + PPi + AMP + 2 H+ | cytosol | 6.3.1.5, 6.3.5.1 | 1624__SBML_DOTISBML_DOT__peg_._1753 | -
ATP:N-ribosylnicotinamide 5'-phosphotransferase | ATP + N-Ribosylnicotinamide ⇌ ADP + H+ + Nicotinamide ribonucleotide | cytosol | 2.7.1.22 | 1624__SBML_DOTISBML_DOT__peg_._1156 | -
ATP:nicotinamide-nucleotide adenylyltransferase | ATP + Nicotinamide ribonucleotide ⇌ NAD + PPi | cytosol | 2.7.7.1, 2.7.7.18 | 1624__SBML_DOTISBML_DOT__peg_._1025 | -
ATP:NAD+ 2'-phosphotransferase | ATP + NAD ⇌ NADP + ADP + H+ | cytosol | 2.7.1.23 | 1624__SBML_DOTISBML_DOT__peg_._1794 | -

Genes: 1624__SBML_DOTISBML_DOT__peg_._1799, 1624__SBML_DOTISBML_DOT__peg_._255, 1624__SBML_DOTISBML_DOT__peg_._1025, 1624__SBML_DOTISBML_DOT__peg_._1754, 1624__SBML_DOTISBML_DOT__peg_._1156, 1624__SBML_DOTISBML_DOT__peg_._1794, 1624__SBML_DOTISBML_DOT__peg_._1753